One subsystem of Path2Models BMID000000140481, a genome-scale metabolic model of Xanthobacter autotrophicus (strain ATCC BAA-1158 / Py2): 45 reactions and 110 genes.
The model assigns no subsystems; reactions are grouped by the KEGG pathway of their KEGG reaction, so a group may be only a fragment of its pathway. Arrows are two-way because the pipeline did not curate directions.

- H2O + cis-aconitate(3-) <=> isocitrate(3-) in the intracellular. isocitrate hydro-lyase (cis-aconitate-forming) (EC 4.2.1.3), encoded by Xaut_3852.
- H2O + cis-aconitate(3-) <=> citrate in the intracellular. citrate hydro-lyase (cis-aconitate-forming) (EC 4.2.1.3, 4.2.1.4), encoded by Xaut_3852 or MetaCyc_GHS6_3898_MONOMER.
- H2O + acetyl-CoA(4-) + oxaloacetate <=> H(+) + CoA + citrate in the intracellular. acetyl-CoA:oxaloacetate C-acetyltransferase (thioester-hydrolysing) (EC 2.3.3.1, 2.3.3.3, 4.1.3.7), encoded by Xaut_4425 or Xaut_1348 or Xaut_1974 or MetaCyc_GHS6_4482_MONOMER.
- CoA + acetoacetyl-CoA(4-) <=> 2 acetyl-CoA(4-) in the intracellular. Acetyl-CoA:acetyl-CoA C-acetyltransferase (EC 2.3.1.16, 2.3.1.9), encoded by Xaut_1335 or Xaut_1384 or Xaut_2007 or Xaut_3108 or Xaut_4665.
- H2O + acetyl-CoA(4-) + glyoxylate <=> H(+) + CoA + (S)-malate in the intracellular. acetyl-CoA:glyoxylate C-acetyltransferase (thioester-hydrolysing, carboxymethyl-forming) (EC 2.3.3.9, 4.1.3.2), encoded by Xaut_4252 or MetaCyc_GHS6_4306_MONOMER.
- H(+) + NADH(2-) + oxaloacetate <=> NAD(+) + (S)-malate in the intracellular. (S)-malate:NAD+ oxidoreductase (EC 1.1.1.299, 1.1.1.37, 1.1.1.38), encoded by Xaut_0153 or Xaut_0258 or Xaut_1673 or Xaut_2669 or MetaCyc_GHS6_3153_MONOMER.
- CoA + ATP + (S)-malate <=> (S)-malyl-CoA + ADP + phosphate in the intracellular. (S)-Malate:CoA ligase (ADP-forming) (EC 6.2.1.9), encoded by MetaCyc_GHS6_493_MONOMER.
- acetyl-CoA(4-) + glyoxylate <=> (S)-malyl-CoA in the intracellular. (3S)-3-carboxy-3-hydroxypropanoyl-CoA glyoxylate-lyase (acetyl-CoA-forming) (EC 4.1.3.24), encoded by Xaut_3870 or MetaCyc_GHS6_3916_MONOMER.
- H(+) + NADH(2-) + 3-hydroxypyruvate <=> D-glycerate + NAD(+) in the intracellular. D-Glycerate:NAD+ 2-oxidoreductase (EC 1.1.1.26, 1.1.1.29, 1.1.1.79, 1.1.1.81), encoded by Xaut_1534 or Xaut_2571 or Xaut_3104 or Xaut_4126.
- H(+) + 3-hydroxypyruvate + NADPH <=> D-glycerate + NADP(+) in the intracellular. D-Glycerate:NADP+ 2-oxidoreductase (EC 1.1.1.79, 1.1.1.81, 1.1.1.92), encoded by Xaut_2571 or Xaut_3104 or Xaut_1534 or Xaut_4126 or MetaCyc_GHS6_3134_MONOMER.
- H(+) + NADH(2-) + 2-hydroxy-3-oxopropanoate <=> D-glycerate + NAD(+) in the intracellular. (R)-Glycerate:NAD+ oxidoreductase (EC 1.1.1.-, 1.1.1.60), encoded by Xaut_2369 or Xaut_2433.
- H(+) + 2-hydroxy-3-oxopropanoate + NADPH <=> D-glycerate + NADP(+) in the intracellular. (R)-Glycerate:NADP+ oxidoreductase (EC 1.1.1.60), encoded by Xaut_2369 or Xaut_2433 or MetaCyc_GHS6_2394_MONOMER or MetaCyc_GHS6_2458_MONOMER.
- H(+) + 3-phospho-D-glycerate + ADP <=> D-glycerate + ATP in the intracellular. ATP:(R)-glycerate 3-phosphotransferase (EC 2.7.1.31), encoded by MetaCyc_GHS6_3134_MONOMER.
- H(+) + NADPH + glyoxylate <=> glycolate + NADP(+) in the intracellular. glycolate:NADP+ oxidoreductase (EC 1.1.1.26, 1.1.1.79), encoded by Xaut_2571 or Xaut_1534 or Xaut_1868 or Xaut_1869 or Xaut_1870 or Xaut_4126.
- hydrogen peroxide + glyoxylate <=> glycolate + dioxygen in the intracellular. Glycolate:oxygen 2-oxidoreductase (EC 1.1.3.-, 1.1.3.15), encoded by Xaut_1868 or Xaut_1869 or Xaut_1870 or Xaut_1534 or Xaut_2571 or Xaut_4126.
- H(+) + NADH(2-) + glyoxylate <=> glycolate + NAD(+) in the intracellular. Glycolate:NAD+ oxidoreductase (EC 1.1.1.26, 1.1.1.29, 1.1.1.79), encoded by Xaut_4126 or Xaut_1534 or Xaut_1868 or Xaut_1869 or Xaut_1870 or Xaut_2571 or MetaCyc_GHS6_4174_MONOMER.
- H2O + 2-phosphonatoglycolate(3-) <=> glycolate + phosphate in the intracellular. 2-Phosphoglycolate phosphohydrolase (EC 3.1.3.18), encoded by Xaut_2473 or Xaut_3219 or Xaut_4762 or MetaCyc_GHS6_3250_MONOMER.
- AH2 + glyoxylate <=> glycolate + an oxidized electron acceptor in the intracellular. glycolate:acceptor 2-oxidoreductase (EC 1.1.99.14), encoded by Xaut_1534 or Xaut_1868 or Xaut_1869 or Xaut_1870 or Xaut_2571 or Xaut_4126 or MetaCyc_GHS6_1885_MONOMER.
- AH2 + mesaconyl-C1-CoA <=> methylsuccinyl-CoA + an oxidized electron acceptor in the intracellular. methylsuccinyl-CoA:acceptor 2,3-oxidoreductase, encoded by Xaut_0310.
- (S)-ethylmalonyl-CoA <=> methylsuccinyl-CoA in the intracellular. (2R)-ethylmalonyl-CoA CoA-carbonylmutase, encoded by Xaut_1197.
- formate + NAD(+) <=> NADH(2-) + CO(2) in the intracellular. Formate:NAD+ oxidoreductase (EC 1.2.1.2), encoded by Xaut_0660 or Xaut_0662 or Xaut_0663 or Xaut_3477 or Xaut_3479 or Xaut_3481 or MetaCyc_GHS6_665_MONOMER or MetaCyc_GHS6_666_MONOMER or MetaCyc_GHS6_3519_MONOMER or MetaCyc_GHS6_667_MONOMER.
- H(+) + oxalyl-CoA(5-) <=> CO(2) + formyl-CoA(4-) in the intracellular. oxalyl-CoA carboxy-lyase (formyl-CoA-forming) (EC 4.1.1.8), encoded by Xaut_0486.
- H(+) + 2 glyoxylate <=> CO(2) + 2-hydroxy-3-oxopropanoate in the intracellular. glyoxylate carboxy-lyase (dimerizing; tartronate-semialdehyde-forming) (EC 4.1.1.47), encoded by Xaut_2367 or MetaCyc_GHS6_2392_MONOMER.
- 3-hydroxypyruvate <=> 2-hydroxy-3-oxopropanoate in the intracellular. hydroxypyruvate aldose-ketose-isomerase (EC 5.3.1.22), encoded by Xaut_1026 or Xaut_2368 or MetaCyc_GHS6_1036_MONOMER or MetaCyc_GHS6_2393_MONOMER.
- CO(2) + crotonoyl-CoA(4-) + NADPH <=> (2S)-ethylmalonyl-CoA + NADP(+) in the intracellular. ethylmalonyl-CoA:NADP+ oxidoreductase (decarboxylating) (EC 1.3.1.85), encoded by Xaut_1195.
- (2S)-ethylmalonyl-CoA <=> (S)-ethylmalonyl-CoA in the intracellular. (2S)-ethylmalonyl-CoA epimerase (EC 5.1.99.1), encoded by Xaut_4617.
- H(+) + acetoacetyl-CoA(4-) + NADPH <=> (R)-3-hydroxybutanoyl-CoA(4-) + NADP(+) in the intracellular. (R)-3-Hydroxybutanoyl-CoA:NADP+ oxidoreductase (EC 1.1.1.36), encoded by Xaut_3107.
- H2O + crotonoyl-CoA(4-) <=> (R)-3-hydroxybutanoyl-CoA(4-) in the intracellular. (3R)-3-Hydroxybutanoyl-CoA hydro-lyase (EC 1.1.1.36, 4.2.1.55), no gene assigned.
- H(+) + NADPH + oxalyl-CoA(5-) <=> CoA + NADP(+) + glyoxylate in the intracellular. Glyoxylate:NADP+ oxidoreductase (CoA-oxalylating) (EC 1.2.1.17), no gene assigned.
- pyruvate + glyoxylate <=> 4-hydroxy-2-oxoglutarate(2-) in the intracellular. 4-hydroxy-2-oxoglutarate glyoxylate-lyase (pyruvate-forming) (EC 4.1.1.3, 4.1.2.14, 4.1.3.16), encoded by Xaut_1019.
- glyoxylate + propionyl-CoA(4-) <=> (2R,3S)-β-methylmalyl-CoA in the intracellular. L-erythro-3-Methylmalyl-CoA glyoxylate-lyase (propanoyl-CoA-forming) (EC 4.1.3.24), encoded by Xaut_3870.
- H2O + mesaconyl-C1-CoA <=> (2R,3S)-β-methylmalyl-CoA in the intracellular. R05076, encoded by Xaut_1970.
- L-serine + glyoxylate <=> glycine + 3-hydroxypyruvate in the intracellular. L-Serine:glyoxylate aminotransferase (EC 2.6.1.45), encoded by Xaut_0870 or Xaut_4276.
- (6R)-5,10-methylenetetrahydrofolate + H2O + glycine <=> L-serine + (6S)-5,6,7,8-tetrahydrofolate in the intracellular. 5,10-Methylenetetrahydrofolate:glycine hydroxymethyltransferase (EC 2.1.2.1), encoded by Xaut_0870 or Xaut_4276 or Xaut_0923 or Xaut_2201 or Xaut_3184 or Xaut_3187 or MetaCyc_GHS6_875_MONOMER or MetaCyc_GHS6_4330_MONOMER.
- H2O + 10-formyltetrahydrofolate(2-) <=> H(+) + formate + (6S)-5,6,7,8-tetrahydrofolate in the intracellular. 10-Formyltetrahydrofolate amidohydrolase (EC 3.5.1.10), encoded by Xaut_4704 or MetaCyc_GHS6_4763_MONOMER.
- formate + L-glutamate <=> N-formyl-L-glutamate(2-) + H2O in the intracellular. N-Formyl-L-glutamate amidohydrolase (EC 3.5.1.68), encoded by MetaCyc_GHS6_1562_MONOMER or MetaCyc_GHS6_2845_MONOMER.
- H(+) + CO(2) + ferrocytochrome b1 <=> formate + ferricytochrome b1 in the intracellular. Formate:ferricytochrome-b1 oxidoreductase (EC 1.2.2.1), encoded by MetaCyc_GHS6_665_MONOMER or MetaCyc_GHS6_666_MONOMER or MetaCyc_GHS6_3519_MONOMER.
- glycine + (6S)-5,6,7,8-tetrahydrofolate + NAD(+) <=> NADH(2-) + CO(2) + NH4(+) + (6R)-5,10-methylenetetrahydrofolate in the intracellular. glycine synthase (EC 1.4.4.2, 1.8.1.4, 2.1.2.10), encoded by Xaut_2200 or Xaut_0923 or Xaut_2201 or Xaut_3184 or Xaut_3187 or MetaCyc_GHS6_159_MONOMER.
- H(+) + L-glutamine zwitterion + ADP + phosphate <=> NH4(+) + ATP + L-glutamate in the intracellular. L-Glutamate:ammonia ligase (ADP-forming) (EC 6.3.1.2), encoded by Xaut_0887 or Xaut_1141 or Xaut_1939 or Xaut_2336 or Xaut_3585 or Xaut_4698 or Xaut_1163 or Xaut_1550 or MetaCyc_GHS6_892_MONOMER or MetaCyc_GHS6_2361_MONOMER or MetaCyc_GHS6_3625_MONOMER or MetaCyc_GHS6_4757_MONOMER or MetaCyc_GHS6_1154_MONOMER.
- 2 H(+) + 2 reduced ferredoxin + 2-oxoglutarate + L-glutamine zwitterion <=> 2 oxidized ferredoxin + 2 L-glutamate in the intracellular. L-glutamate:ferredoxin oxidoreductase (transaminating) (EC 1.4.7.1), encoded by MetaCyc_GHS6_479_MONOMER or MetaCyc_GHS6_1810_MONOMER or MetaCyc_GHS6_2053_MONOMER or MetaCyc_GHS6_4755_MONOMER or MetaCyc_GHS6_4756_MONOMER or MetaCyc_GHS6_480_MONOMER.
- 2 H(+) + 3-phospho-D-glycerate + 2-phosphonatoglycolate(3-) <=> D-ribulose 1,5-bisphosphate(4-) + dioxygen in the intracellular. D-Ribulose 1,5-bisphosphate oxygenase (EC 4.1.1.-, 4.1.1.39), encoded by Xaut_1917 or Xaut_1918 or Xaut_2924 or Xaut_0137.
- 2 H2O + dioxygen <=> 2 hydrogen peroxide in the intracellular. hydrogen-peroxide:hydrogen-peroxide oxidoreductase (EC 1.11.1.21, 1.11.1.6), encoded by Xaut_2321 or MetaCyc_GHS6_2346_MONOMER.
- succinyl-CoA(5-) <=> (R)-methylmalonyl-CoA(5-) in the intracellular. (R)-Methylmalonyl-CoA CoA-carbonylmutase (EC 5.4.99.2), encoded by Xaut_4729 or Xaut_4731 or Xaut_5018 or Xaut_5021 or Xaut_5043 or Xaut_5044.
- (R)-methylmalonyl-CoA(5-) <=> (S)-methylmalonyl-CoA(5-) in the intracellular. Methylmalonyl-CoA epimerase (EC 5.1.99.1), encoded by Xaut_4617.
- H(+) + (S)-methylmalonyl-CoA(5-) + ADP + phosphate <=> ATP + bicarbonate + propionyl-CoA(4-) in the intracellular. Propanoyl-CoA:carbon-dioxide ligase (ADP-forming) (EC 6.4.1.3), encoded by Xaut_4725 or Xaut_4726.

Genes: Xaut_3852, MetaCyc_GHS6_3898_MONOMER, Xaut_4425, Xaut_1348, Xaut_1974, MetaCyc_GHS6_4482_MONOMER, Xaut_0153, Xaut_0258, Xaut_1673, Xaut_2669, MetaCyc_GHS6_3153_MONOMER, Xaut_1335, Xaut_1384, Xaut_2007, Xaut_3108, Xaut_4665, Xaut_0887, Xaut_1141, Xaut_1939, Xaut_2336, Xaut_3585, Xaut_4698, Xaut_1163, Xaut_1550, MetaCyc_GHS6_892_MONOMER, MetaCyc_GHS6_2361_MONOMER, MetaCyc_GHS6_3625_MONOMER, MetaCyc_GHS6_4757_MONOMER, MetaCyc_GHS6_1154_MONOMER, Xaut_1534, Xaut_2571, Xaut_3104, Xaut_4126, Xaut_0870, Xaut_4276, Xaut_0923, Xaut_2201, Xaut_3184, Xaut_3187, MetaCyc_GHS6_875_MONOMER, MetaCyc_GHS6_4330_MONOMER, MetaCyc_GHS6_3134_MONOMER, Xaut_4729, Xaut_4731, Xaut_5018, Xaut_5021, Xaut_5043, Xaut_5044, Xaut_4617, Xaut_4725, Xaut_4726, Xaut_4252, MetaCyc_GHS6_4306_MONOMER, Xaut_1026, Xaut_2368, MetaCyc_GHS6_1036_MONOMER, MetaCyc_GHS6_2393_MONOMER, Xaut_1019, Xaut_4704, MetaCyc_GHS6_4763_MONOMER, Xaut_0486, Xaut_1868, Xaut_1869, Xaut_1870, MetaCyc_GHS6_4174_MONOMER, Xaut_0660, Xaut_0662, Xaut_0663, Xaut_3477, Xaut_3479, Xaut_3481, MetaCyc_GHS6_665_MONOMER, MetaCyc_GHS6_666_MONOMER, MetaCyc_GHS6_3519_MONOMER, MetaCyc_GHS6_667_MONOMER, Xaut_2369, Xaut_2433, MetaCyc_GHS6_2394_MONOMER, MetaCyc_GHS6_2458_MONOMER, Xaut_2367, MetaCyc_GHS6_2392_MONOMER, Xaut_3870, MetaCyc_GHS6_3916_MONOMER, Xaut_1917, Xaut_1918, Xaut_2924, Xaut_0137, Xaut_2473, Xaut_3219, Xaut_4762, MetaCyc_GHS6_3250_MONOMER, Xaut_3107, Xaut_1195, Xaut_1197, Xaut_0310, Xaut_1970, Xaut_2200, MetaCyc_GHS6_159_MONOMER, Xaut_2321, MetaCyc_GHS6_2346_MONOMER, MetaCyc_GHS6_1885_MONOMER, MetaCyc_GHS6_1562_MONOMER, MetaCyc_GHS6_2845_MONOMER, MetaCyc_GHS6_493_MONOMER, MetaCyc_GHS6_479_MONOMER, MetaCyc_GHS6_1810_MONOMER, MetaCyc_GHS6_2053_MONOMER, MetaCyc_GHS6_4755_MONOMER, MetaCyc_GHS6_4756_MONOMER, MetaCyc_GHS6_480_MONOMER

Subsystem: Glyoxylate and dicarboxylate metabolism